One subsystem of Path2Models BMID000000141225, a genome-scale metabolic model of Streptococcus pyogenes serotype M3 (strain SSI-1): 19 reactions and 36 genes.
The model assigns no subsystems; reactions are grouped by the KEGG pathway of their KEGG reaction, so a group may be only a fragment of its pathway. Arrows are two-way because the pipeline did not curate directions.

1. Acetyl-CoA:acetyl-CoA C-acetyltransferase, EC 2.3.1.16, 2.3.1.9
   CoA + acetoacetyl-CoA(4-) <=> 2 acetyl-CoA(4-)  (intracellular)
   Genes: SPs0110 or SPs0484

2. acetyl-CoA:phosphate acetyltransferase, EC 2.3.1.8
   CoA + acetyl phosphate(2-) <=> acetyl-CoA(4-) + phosphate  (intracellular)
   Genes: SPs0988 or MetaCyc_GHDO_1044_MONOMER

3. Acetyl-CoA:carbon-dioxide ligase (ADP-forming), EC 6.4.1.2
   H(+) + malonyl-CoA(5-) + ADP + phosphate <=> acetyl-CoA(4-) + ATP + bicarbonate  (intracellular)
   Genes: SPs0345 or SPs0347 or SPs0348 or SPs0349

4. Pyruvate:carbon-dioxide ligase (ADP-forming), EC 6.4.1.1
   pyruvate + ATP + bicarbonate <=> H(+) + oxaloacetate + ADP + phosphate  (intracellular)
   Genes: SPs1023 or SPs1036 or MetaCyc_GHDO_391_MONOMER

5. phosphate:oxaloacetate carboxy-lyase (adding phosphate;phosphoenolpyruvate-forming), EC 4.1.1.31
   H(+) + oxaloacetate + phosphate <=> CO(2) + H2O + phosphoenolpyruvate  (intracellular)
   Genes: SPs1425

6. pyruvate:ferredoxin 2-oxidoreductase (CoA-acetylating), EC 1.2.7.-, 1.2.7.1
   H(+) + CO(2) + reduced ferredoxin + acetyl-CoA(4-) <=> CoA + oxidized ferredoxin + pyruvate  (intracellular)
   Genes: SPs0271 or SPs1189 or SPs1190 or SPs1191 or SPs1192 or SPs1747

7. 2-oxoglutarate:ferredoxin oxidoreductase (decarboxylating), EC 1.2.7.3
   2 H(+) + CO(2) + 2 reduced ferredoxin + succinyl-CoA(5-) <=> CoA + 2 oxidized ferredoxin + 2-oxoglutarate  (intracellular)
   Genes: SPs1189

8. ATP:pyruvate,water phosphotransferase, EC 2.7.9.2
   H2O + pyruvate + ATP <=> 2 H(+) + AMP + phosphoenolpyruvate + phosphate  (intracellular)
   Genes: SPs1111

9. formate:NADP+ oxidoreductase, EC 1.2.1.2, 1.2.1.43
   formate + NADP(+) <=> CO(2) + NADPH  (intracellular)
   Genes: MetaCyc_GHDO_834_MONOMER

10. acetyl-CoA:oxaloacetate C-acetyltransferase [(pro-S)-carboxymethyl-forming, ADP-phosphorylating], EC 2.3.3.8, 4.1.3.6
   CoA + citrate + ATP <=> acetyl-CoA(4-) + oxaloacetate + ADP + phosphate  (intracellular)
   Genes: SPs1032 or SPs1033 or SPs1034

11. (S)-malate:NAD+ oxidoreductase, EC 1.1.1.299, 1.1.1.37, 1.1.1.38
   H(+) + NADH(2-) + oxaloacetate <=> NAD(+) + (S)-malate  (intracellular)
   Genes: MetaCyc_GHDO_1064_MONOMER

12. (S)-malate hydro-lyase (fumarate-forming), EC 4.2.1.2
   H2O + fumarate(2-) <=> (S)-malate  (intracellular)
   Genes: MetaCyc_GHDO_52_MONOMER

13. 5-methyltetrahydrofolate:NAD+ oxidoreductase, EC 1.5.1.20
   H(+) + NADH(2-) + (6R)-5,10-methylenetetrahydrofolate <=> 5-methyltetrahydrofolate(2-) + NAD(+)  (intracellular)

14. ATP:acetate phosphotransferase, EC 2.7.2.1, 2.7.2.15
   acetyl phosphate(2-) + ADP <=> acetate + ATP  (intracellular)
   Genes: SPs0087 or MetaCyc_GHDO_124_MONOMER or MetaCyc_GHDO_635_MONOMER

15. 5,10-methylenetetrahydrofolate:NADP+ oxidoreductase, EC 1.5.1.5
   (6R)-5,10-methylenetetrahydrofolate + NADP(+) <=> (6R)-5,10-methenyltetrahydrofolate + NADPH  (intracellular)
   Genes: SPs0705 or MetaCyc_GHDO_761_MONOMER

16. 5,10-Methenyltetrahydrofolate 5-hydrolase (decyclizing), EC 3.5.4.9, 6.3.4.3
   H2O + (6R)-5,10-methenyltetrahydrofolate <=> H(+) + 10-formyltetrahydrofolate(2-)  (intracellular)
   Genes: SPs0705 or MetaCyc_GHDO_761_MONOMER

17. Formate:tetrahydrofolate ligase (ADP-forming), EC 3.5.4.9, 6.3.4.3
   ATP + formate + (6S)-5,6,7,8-tetrahydrofolate <=> 10-formyltetrahydrofolate(2-) + ADP + phosphate  (intracellular)
   Genes: SPs1053 or SPs1773 or SPs0024 or SPs0025 or MetaCyc_GHDO_1109_MONOMER or MetaCyc_GHDO_1840_MONOMER

18. (S)-3-Hydroxybutanoyl-CoA hydro-lyase, EC 4.2.1.-, 4.2.1.116, 4.2.1.17, 4.2.1.55
   H2O + crotonoyl-CoA(4-) <=> (S)-3-hydroxybutanoyl-CoA(4-)  (intracellular)

19. citrate hydro-lyase (cis-aconitate-forming), EC 4.2.1.3, 4.2.1.4
   H2O + cis-aconitate(3-) <=> citrate  (intracellular)

Genes: SPs0110, SPs0484, SPs0988, MetaCyc_GHDO_1044_MONOMER, SPs0087, MetaCyc_GHDO_124_MONOMER, MetaCyc_GHDO_635_MONOMER, SPs1425, SPs0345, SPs0347, SPs0348, SPs0349, SPs0705, MetaCyc_GHDO_761_MONOMER, SPs1053, SPs1773, SPs0024, SPs0025, MetaCyc_GHDO_1109_MONOMER, MetaCyc_GHDO_1840_MONOMER, SPs0271, SPs1189, SPs1190, SPs1191, SPs1192, SPs1747, SPs1023, SPs1036, MetaCyc_GHDO_391_MONOMER, SPs1111, SPs1032, SPs1033, SPs1034, MetaCyc_GHDO_834_MONOMER, MetaCyc_GHDO_1064_MONOMER, MetaCyc_GHDO_52_MONOMER

Subsystem: Carbon fixation pathways in prokaryotes